Reactions with no subsystem in Komagataella phaffii GS115 (part 27 of 128)
Subsystem of modelPP_SOD (edkerk/pcSecYeastSpecies), a genome-scale metabolic model of Komagataella phaffii GS115. It holds 18082 reactions and 849 genes.

4532. PAS chr1-3 0153 M8 GLNG Golgi N linked glycosylation I sec Och1p complex (PAS_chr1-3_0153_GLNG_Golgi_N_linked_glycosylation_I_sec_Och1p_complex)
   2 GDP-D-mannose + PAS_chr1-3_0153_M8 → 2 GDP + PAS_chr1-3_0153_M8_GNG_G1  (Golgi)

4533. PAS chr1-3 0153 M8 GLNG Golgi N linked glycosylation II sec MPOLI complex (PAS_chr1-3_0153_GLNG_Golgi_N_linked_glycosylation_II_sec_MPOLI_complex)
   3.6 GDP-D-mannose + PAS_chr1-3_0153_M8_GNG_G1 → 3.6 GDP + PAS_chr1-3_0153_M8_GNG_G2  (Golgi)

4534. PAS chr1-3 0153 M8 GLNG Golgi N linked glycosylation III sec MPoLII complex (PAS_chr1-3_0153_GLNG_Golgi_N_linked_glycosylation_III_sec_MPoLII_complex)
   12 GDP-D-mannose + PAS_chr1-3_0153_M8_GNG_G2 → 12 GDP + PAS_chr1-3_0153_M8_GNG_G3  (Golgi)

4535. PAS chr1-3 0153 M8 GLNG Golgi N linked glycosylation II sec Mnn2pA complex (PAS_chr1-3_0153_GLNG_Golgi_N_linked_glycosylation_II_sec_Mnn2pA_complex)
   0.4 GDP-D-mannose + PAS_chr1-3_0153_M8_GNG_G3 → 0.4 GDP + PAS_chr1-3_0153_M8_GNG_G4  (Golgi)

4536. PAS_chr1-3_0153_M8_GNG_G4 Mature (PAS_chr1-3_0153_Mature)
   PAS_chr1-3_0153_M8_GNG_G4 → PAS_chr1-3_0153_M8_GNG_G4_mature  (Golgi)

4537. PAS chr1-3 0153 M8 GLNG Golgi N linked glycosylation II sec Mnn2pB complex (PAS_chr1-3_0153_GLNG_Golgi_N_linked_glycosylation_II_sec_Mnn2pB_complex)
   0.4 GDP-D-mannose + PAS_chr1-3_0153_M8_GNG_G3 → 0.4 GDP + PAS_chr1-3_0153_M8_GNG_G4  (Golgi)

4538. PAS chr1-3 0153 M8 GLNG Golgi N linked glycosylation II sec Mnn2pC complex (PAS_chr1-3_0153_GLNG_Golgi_N_linked_glycosylation_II_sec_Mnn2pC_complex)
   0.4 GDP-D-mannose + PAS_chr1-3_0153_M8_GNG_G3 → 0.4 GDP + PAS_chr1-3_0153_M8_GNG_G4  (Golgi)

4539. PAS_chr1-3_0156_degradation_misfolding_c
   PAS_chr1-3_0156_misfolding → PAS_chr1-3_0156_subunit  (cytoplasm)

4540. r_PAS_chr1-3_0156_subunit_degradation
   347 H2O + 347 ATP + PAS_chr1-3_0156_subunit → 347 H+ + 347 Phosphate + 9 L-Glutamine + 17 L-Glutamate + 347 ADP + 5 L-Methionine + 20 L-Serine + 16 L-Alanine + 17 L-Aspartate + 14 Glycine + 8 L-Asparagine + 6 L-Arginine + 2 L-Tryptophan + 13 L-Phenylalanine + 25 L-Lysine + 8 L-Tyrosine + 27 L-Threonine + L-Cysteine + 31 L-Leucine + 2 L-Histidine + 20 L-Valine + 13 L-Proline + 14 L-Isoleucine  (cytoplasm)

4541. PAS chr1-3 0156 OG M1 M8 GLNG Golgi N linked glycosylation I sec Och1p complex (PAS_chr1-3_0156_GLNG_Golgi_N_linked_glycosylation_I_sec_Och1p_complex)
   GDP-D-mannose + PAS_chr1-3_0156_OG_M1_M8 → GDP + PAS_chr1-3_0156_OG_M1_M8_GNG_G1  (Golgi)

4542. PAS chr1-3 0156 OG M1 M8 GLNG Golgi N linked glycosylation II sec MPOLI complex (PAS_chr1-3_0156_GLNG_Golgi_N_linked_glycosylation_II_sec_MPOLI_complex)
   1.8 GDP-D-mannose + PAS_chr1-3_0156_OG_M1_M8_GNG_G1 → 1.8 GDP + PAS_chr1-3_0156_OG_M1_M8_GNG_G2  (Golgi)

4543. PAS chr1-3 0156 OG M1 M8 GLNG Golgi N linked glycosylation III sec MPoLII complex (PAS_chr1-3_0156_GLNG_Golgi_N_linked_glycosylation_III_sec_MPoLII_complex)
   6 GDP-D-mannose + PAS_chr1-3_0156_OG_M1_M8_GNG_G2 → 6 GDP + PAS_chr1-3_0156_OG_M1_M8_GNG_G3  (Golgi)

4544. PAS chr1-3 0156 OG M1 M8 GLNG Golgi N linked glycosylation II sec Mnn2pA complex (PAS_chr1-3_0156_GLNG_Golgi_N_linked_glycosylation_II_sec_Mnn2pA_complex)
   0.2 GDP-D-mannose + PAS_chr1-3_0156_OG_M1_M8_GNG_G3 → 0.2 GDP + PAS_chr1-3_0156_OG_M1_M8_GNG_G4  (Golgi)

4545. PAS chr1-3 0156 OG M1 M8 GNG G4 GLOG Golgi O linked manosylation I sec KTR complex (PAS_chr1-3_0156_GLOG_Golgi_O_linked_manosylation_I_sec_KTR_complex)
   4 GDP-D-mannose + PAS_chr1-3_0156_OG_M1_M8_GNG_G4 → 4 GDP + PAS_chr1-3_0156_OG_M1_M8_GNG_G4_GOG_G1  (Golgi)

4546. PAS_chr1-3_0156_OG_M1_M8_GNG_G4_GOG_G1 Mature (PAS_chr1-3_0156_Mature)
   PAS_chr1-3_0156_OG_M1_M8_GNG_G4_GOG_G1 → PAS_chr1-3_0156_OG_M1_M8_GNG_G4_GOG_G1_mature  (Golgi)

4547. PAS chr1-3 0156 OG M1 M8 GLNG Golgi N linked glycosylation II sec Mnn2pB complex (PAS_chr1-3_0156_GLNG_Golgi_N_linked_glycosylation_II_sec_Mnn2pB_complex)
   0.2 GDP-D-mannose + PAS_chr1-3_0156_OG_M1_M8_GNG_G3 → 0.2 GDP + PAS_chr1-3_0156_OG_M1_M8_GNG_G4  (Golgi)

4548. PAS chr1-3 0156 OG M1 M8 GLNG Golgi N linked glycosylation II sec Mnn2pC complex (PAS_chr1-3_0156_GLNG_Golgi_N_linked_glycosylation_II_sec_Mnn2pC_complex)
   0.2 GDP-D-mannose + PAS_chr1-3_0156_OG_M1_M8_GNG_G3 → 0.2 GDP + PAS_chr1-3_0156_OG_M1_M8_GNG_G4  (Golgi)

4549. PAS_chr1-3_0185 folding into m (PAS_chr1-3_0185_folding_m)
   PAS_chr1-3_0185_peptide → PAS_chr1-3_0185_folding  (mitochondrion)

4550. PAS_chr1-3_0185 Misfolding (PAS_chr1-3_0185_misfold_m)
   PAS_chr1-3_0185_folding → PAS_chr1-3_0185_misfolding  (mitochondrion)

4551. PAS_chr1-3_0185 Misfolding (PAS_chr1-3_0185_degradation_misfolding_m)
   PAS_chr1-3_0185_misfolding → PAS_chr1-3_0185_subunit  (mitochondrion)

4552. PAS_chr1-3_0190 folding into m (PAS_chr1-3_0190_folding_m)
   PAS_chr1-3_0190_peptide → PAS_chr1-3_0190_folding  (mitochondrion)

4553. PAS_chr1-3_0190 Misfolding (PAS_chr1-3_0190_misfold_m)
   PAS_chr1-3_0190_folding → PAS_chr1-3_0190_misfolding  (mitochondrion)

4554. PAS_chr1-3_0190 Misfolding (PAS_chr1-3_0190_degradation_misfolding_m)
   PAS_chr1-3_0190_misfolding → PAS_chr1-3_0190_subunit  (mitochondrion)

4555. PAS_chr1-3_0194 folding into m (PAS_chr1-3_0194_folding_m)
   PAS_chr1-3_0194_peptide → PAS_chr1-3_0194_folding  (mitochondrion)

4556. PAS_chr1-3_0194 Misfolding (PAS_chr1-3_0194_misfold_m)
   PAS_chr1-3_0194_folding → PAS_chr1-3_0194_misfolding  (mitochondrion)

4557. PAS_chr1-3_0194 Misfolding (PAS_chr1-3_0194_degradation_misfolding_m)
   PAS_chr1-3_0194_misfolding → PAS_chr1-3_0194_subunit  (mitochondrion)

4558. PAS_chr1-3_0206 folding into vm (PAS_chr1-3_0206_folding_vm)
   PAS_chr1-3_0206_peptide → PAS_chr1-3_0206_folding  (vacuolar membrane)

4559. PAS_chr1-3_0206 Misfolding (PAS_chr1-3_0206_misfold_vm)
   PAS_chr1-3_0206_folding → PAS_chr1-3_0206_misfolding  (vacuolar membrane)

4560. PAS_chr1-3_0206 Misfolding (PAS_chr1-3_0206_degradation_misfolding_vm)
   PAS_chr1-3_0206_misfolding → PAS_chr1-3_0206_subunit  (vacuolar membrane)

4561. PAS_chr1-3_0210 folding into m (PAS_chr1-3_0210_folding_m)
   PAS_chr1-3_0210_peptide → PAS_chr1-3_0210_folding  (mitochondrion)

4562. PAS_chr1-3_0210 Misfolding (PAS_chr1-3_0210_misfold_m)
   PAS_chr1-3_0210_folding → PAS_chr1-3_0210_misfolding  (mitochondrion)

4563. PAS_chr1-3_0210 Misfolding (PAS_chr1-3_0210_degradation_misfolding_m)
   PAS_chr1-3_0210_misfolding → PAS_chr1-3_0210_subunit  (mitochondrion)

4564. PAS_chr1-3_0212_degradation_misfolding_c
   PAS_chr1-3_0212_misfolding → PAS_chr1-3_0212_subunit  (cytoplasm)

4565. r_PAS_chr1-3_0212_subunit_degradation
   608 H2O + 608 ATP + PAS_chr1-3_0212_subunit → 608 H+ + 608 Phosphate + 21 L-Glutamine + 24 L-Glutamate + 608 ADP + 13 L-Methionine + 27 L-Serine + 28 L-Alanine + 28 L-Aspartate + 21 Glycine + 18 L-Asparagine + 21 L-Arginine + 9 L-Tryptophan + 21 L-Phenylalanine + 28 L-Lysine + 19 L-Tyrosine + 34 L-Threonine + 6 L-Cysteine + 43 L-Leucine + 16 L-Histidine + 37 L-Valine + 26 L-Proline + 29 L-Isoleucine  (cytoplasm)

4566. PAS chr1-3 0212 OG M1 GLOG Golgi O linked manosylation I sec KTR complex (PAS_chr1-3_0212_GLOG_Golgi_O_linked_manosylation_I_sec_KTR_complex)
   2 GDP-D-mannose + PAS_chr1-3_0212_OG_M1 → 2 GDP + PAS_chr1-3_0212_OG_M1_GOG_G1  (Golgi)

4567. PAS_chr1-3_0212_OG_M1_GOG_G1 Mature (PAS_chr1-3_0212_Mature)
   PAS_chr1-3_0212_OG_M1_GOG_G1 → PAS_chr1-3_0212_OG_M1_GOG_G1_mature  (Golgi)

4568. PAS chr1-3 0218 ERAD misfold sec Kar2p complex (PAS_chr1-3_0218_misfold_ERAD_sec_Kar2p_complex)
   9 ATP + 9 H2O + PAS_chr1-3_0218 → 9 ADP + 9 Phosphate + 9 H+ + PAS_chr1-3_0218_misf  (endoplasmic reticulum)

4569. PAS_chr1-3_0218_ERAD2B
   PAS_chr1-3_0218_misf → PAS_chr1-3_0218_misf_G1  (endoplasmic reticulum)

4570. PAS_chr1-3_0218_ER no real function3 (PAS_chr1-3_0218_ERAD3B)
   PAS_chr1-3_0218_misf_G1 → PAS_chr1-3_0218_misf_G2  (endoplasmic reticulum)

4571. PAS_chr1-3_0218_ER no real function4 (PAS_chr1-3_0218_ERAD4B)
   PAS_chr1-3_0218_misf_G2 → PAS_chr1-3_0218_misf_G3  (endoplasmic reticulum)

4572. PAS chr1-3 0218 GPImisfoldII (PAS_chr1-3_0218_ERAD5B)
   PAS_chr1-3_0218_misf_G3 → PAS_chr1-3_0218_misf_G4  (endoplasmic reticulum)

4573. PAS chr1-3 0218 sec Ubc6p Ubc7p Hrd1p Hrd3p Der1p complex (PAS_chr1-3_0218_ERADM_sec_Ubc6p_Ubc7p_Hrd1p_Hrd3p_Der1p_complex)
   PAS_chr1-3_0218_misf_G4 → PAS_chr1-3_0218_misf_G5  (endoplasmic reticulum)

4574. PAS_chr1-3_0218_ERADM2_sec_Ubc6p_Ubc7p_Doa10p_complex
   PAS_chr1-3_0218_misf_G4 → PAS_chr1-3_0218_misf_G5  (endoplasmic reticulum)

4575. PAS_chr1-3_0218_cycle_accumulation
   PAS_chr1-3_0218_misf → PAS_chr1-3_0218_misf2  (endoplasmic reticulum)

4576. PAS chr1-3 0218 cycle accumulation sec acc kar2p complex (PAS_chr1-3_0218_cycle_accumulation_sec_acc_Kar2p_complex)
   90 ATP + 90 H2O + PAS_chr1-3_0218_misf2 → 90 ADP + 90 Phosphate + 90 H+ + PAS_chr1-3_0218_misfolding_acc  (endoplasmic reticulum)

4577. PAS chr1-3 0218 ERAD sec Dsk2p Rad23p Uba1p complex (PAS_chr1-3_0218_ERAD7C_sec_Dsk2p_Rad23p_Uba1p_complex)
   PAS_chr1-3_0218_misf_G6 → PAS_chr1-3_0218_misfolding  (cytoplasm)

4578. PAS_chr1-3_0218_degradation_misfolding_c
   PAS_chr1-3_0218_misfolding → PAS_chr1-3_0218_subunit  (cytoplasm)

4579. r_PAS_chr1-3_0218_subunit_degradation
   447 H2O + 447 ATP + PAS_chr1-3_0218_subunit → 447 H+ + 447 Phosphate + 9 L-Glutamine + 14 L-Glutamate + 447 ADP + 9 L-Methionine + 29 L-Serine + 17 L-Alanine + 28 L-Aspartate + 15 Glycine + 17 L-Asparagine + 17 L-Arginine + 7 L-Tryptophan + 18 L-Phenylalanine + 24 L-Lysine + 16 L-Tyrosine + 14 L-Threonine + 3 L-Cysteine + 29 L-Leucine + 8 L-Histidine + 17 L-Valine + 18 L-Proline + 36 L-Isoleucine  (cytoplasm)

4580. PAS_chr1-3_0218_COPII_TransM_ERGL1B_sec_Sec12p_Sar1p_Sec23p_Sec24p_Bet1p_Bos1p_complex Pre budding complex forming for soluble proteins (PAS_chr1-3_0218_COPII_TransM_ERGL1B_sec_Sec12p_Sar1p_Sec23p_Sec24p_Bet1p_Bos1p_complex)
   H2O + GTP + PAS_chr1-3_0218 → Phosphate + H+ + GDP + PAS_chr1-3_0218_COP_coated  (endoplasmic reticulum)

4581. PAS_chr1-3_0218_COPII_TransM_ERGL1B_sec_Sec12p_Sar1p_Shl23p_Lst1p_Bet1p_Bos1p_complex Pre budding complex forming for soluble proteins (PAS_chr1-3_0218_COPII_TransM_ERGL1B_sec_Sec12p_Sar1p_Shl23p_Lst1p_Bet1p_Bos1p_complex)
   H2O + GTP + PAS_chr1-3_0218 → Phosphate + H+ + GDP + PAS_chr1-3_0218_COP_coated  (endoplasmic reticulum)

4582. PAS_chr1-3_0218 Mature (PAS_chr1-3_0218_Mature)
   PAS_chr1-3_0218 → PAS_chr1-3_0218_mature  (Golgi)

4583. PAS_chr1-3_0220 folding into m (PAS_chr1-3_0220_folding_m)
   PAS_chr1-3_0220_peptide → PAS_chr1-3_0220_folding  (mitochondrion)

4584. PAS_chr1-3_0220 Misfolding (PAS_chr1-3_0220_misfold_m)
   PAS_chr1-3_0220_folding → PAS_chr1-3_0220_misfolding  (mitochondrion)

4585. PAS_chr1-3_0220 Misfolding (PAS_chr1-3_0220_degradation_misfolding_m)
   PAS_chr1-3_0220_misfolding → PAS_chr1-3_0220_subunit  (mitochondrion)

4586. PAS_chr1-3_0225_degradation_misfolding_c
   PAS_chr1-3_0225_misfolding → PAS_chr1-3_0225_subunit  (cytoplasm)

4587. r_PAS_chr1-3_0225_subunit_degradation
   2250 H2O + 2250 ATP + PAS_chr1-3_0225_subunit → 2250 H+ + 2250 Phosphate + 65 L-Glutamine + 87 L-Glutamate + 2250 ADP + 32 L-Methionine + 134 L-Serine + 81 L-Alanine + 68 L-Aspartate + 85 Glycine + 80 L-Asparagine + 85 L-Arginine + 36 L-Tryptophan + 126 L-Phenylalanine + 77 L-Lysine + 87 L-Tyrosine + 94 L-Threonine + 29 L-Cysteine + 203 L-Leucine + 39 L-Histidine + 104 L-Valine + 70 L-Proline + 150 L-Isoleucine  (cytoplasm)

4588. PAS chr1-3 0225 OG M1 M8 GLNG Golgi N linked glycosylation I sec Och1p complex (PAS_chr1-3_0225_GLNG_Golgi_N_linked_glycosylation_I_sec_Och1p_complex)
   GDP-D-mannose + PAS_chr1-3_0225_OG_M1_M8 → GDP + PAS_chr1-3_0225_OG_M1_M8_GNG_G1  (Golgi)

4589. PAS chr1-3 0225 OG M1 M8 GLNG Golgi N linked glycosylation II sec MPOLI complex (PAS_chr1-3_0225_GLNG_Golgi_N_linked_glycosylation_II_sec_MPOLI_complex)
   1.8 GDP-D-mannose + PAS_chr1-3_0225_OG_M1_M8_GNG_G1 → 1.8 GDP + PAS_chr1-3_0225_OG_M1_M8_GNG_G2  (Golgi)

4590. PAS chr1-3 0225 OG M1 M8 GLNG Golgi N linked glycosylation III sec MPoLII complex (PAS_chr1-3_0225_GLNG_Golgi_N_linked_glycosylation_III_sec_MPoLII_complex)
   6 GDP-D-mannose + PAS_chr1-3_0225_OG_M1_M8_GNG_G2 → 6 GDP + PAS_chr1-3_0225_OG_M1_M8_GNG_G3  (Golgi)

4591. PAS chr1-3 0225 OG M1 M8 GLNG Golgi N linked glycosylation II sec Mnn2pA complex (PAS_chr1-3_0225_GLNG_Golgi_N_linked_glycosylation_II_sec_Mnn2pA_complex)
   0.2 GDP-D-mannose + PAS_chr1-3_0225_OG_M1_M8_GNG_G3 → 0.2 GDP + PAS_chr1-3_0225_OG_M1_M8_GNG_G4  (Golgi)

4592. PAS chr1-3 0225 OG M1 M8 GNG G4 GLOG Golgi O linked manosylation I sec KTR complex (PAS_chr1-3_0225_GLOG_Golgi_O_linked_manosylation_I_sec_KTR_complex)
   2 GDP-D-mannose + PAS_chr1-3_0225_OG_M1_M8_GNG_G4 → 2 GDP + PAS_chr1-3_0225_OG_M1_M8_GNG_G4_GOG_G1  (Golgi)

4593. PAS_chr1-3_0225_OG_M1_M8_GNG_G4_GOG_G1 Mature (PAS_chr1-3_0225_Mature)
   PAS_chr1-3_0225_OG_M1_M8_GNG_G4_GOG_G1 → PAS_chr1-3_0225_OG_M1_M8_GNG_G4_GOG_G1_mature  (Golgi)

4594. PAS chr1-3 0225 OG M1 M8 GLNG Golgi N linked glycosylation II sec Mnn2pB complex (PAS_chr1-3_0225_GLNG_Golgi_N_linked_glycosylation_II_sec_Mnn2pB_complex)
   0.2 GDP-D-mannose + PAS_chr1-3_0225_OG_M1_M8_GNG_G3 → 0.2 GDP + PAS_chr1-3_0225_OG_M1_M8_GNG_G4  (Golgi)

4595. PAS chr1-3 0225 OG M1 M8 GLNG Golgi N linked glycosylation II sec Mnn2pC complex (PAS_chr1-3_0225_GLNG_Golgi_N_linked_glycosylation_II_sec_Mnn2pC_complex)
   0.2 GDP-D-mannose + PAS_chr1-3_0225_OG_M1_M8_GNG_G3 → 0.2 GDP + PAS_chr1-3_0225_OG_M1_M8_GNG_G4  (Golgi)

4596. PAS_chr1-3_0226_degradation_misfolding_c
   PAS_chr1-3_0226_misfolding → PAS_chr1-3_0226_subunit  (cytoplasm)

4597. r_PAS_chr1-3_0226_subunit_degradation
   674 H2O + 674 ATP + PAS_chr1-3_0226_subunit → 674 H+ + 674 Phosphate + 13 L-Glutamine + 28 L-Glutamate + 674 ADP + 12 L-Methionine + 73 L-Serine + 46 L-Alanine + 45 L-Aspartate + 42 Glycine + 26 L-Asparagine + 7 L-Arginine + 5 L-Tryptophan + 22 L-Phenylalanine + 20 L-Lysine + 27 L-Tyrosine + 38 L-Threonine + 14 L-Cysteine + 29 L-Leucine + L-Histidine + 34 L-Valine + 14 L-Proline + 24 L-Isoleucine  (cytoplasm)

4598. PAS chr1-3 0226 GPI G6 M8 GLNG Golgi N linked glycosylation I sec Och1p complex (PAS_chr1-3_0226_GLNG_Golgi_N_linked_glycosylation_I_sec_Och1p_complex)
   GDP-D-mannose + PAS_chr1-3_0226_GPI_G6_M8 → GDP + PAS_chr1-3_0226_GPI_G6_M8_GNG_G1  (Golgi)

4599. PAS chr1-3 0226 GPI G6 M8 GLNG Golgi N linked glycosylation II sec MPOLI complex (PAS_chr1-3_0226_GLNG_Golgi_N_linked_glycosylation_II_sec_MPOLI_complex)
   1.8 GDP-D-mannose + PAS_chr1-3_0226_GPI_G6_M8_GNG_G1 → 1.8 GDP + PAS_chr1-3_0226_GPI_G6_M8_GNG_G2  (Golgi)

4600. PAS chr1-3 0226 GPI G6 M8 GLNG Golgi N linked glycosylation III sec MPoLII complex (PAS_chr1-3_0226_GLNG_Golgi_N_linked_glycosylation_III_sec_MPoLII_complex)
   6 GDP-D-mannose + PAS_chr1-3_0226_GPI_G6_M8_GNG_G2 → 6 GDP + PAS_chr1-3_0226_GPI_G6_M8_GNG_G3  (Golgi)

4601. PAS chr1-3 0226 GPI G6 M8 GLNG Golgi N linked glycosylation II sec Mnn2pA complex (PAS_chr1-3_0226_GLNG_Golgi_N_linked_glycosylation_II_sec_Mnn2pA_complex)
   0.2 GDP-D-mannose + PAS_chr1-3_0226_GPI_G6_M8_GNG_G3 → 0.2 GDP + PAS_chr1-3_0226_GPI_G6_M8_GNG_G4  (Golgi)

4602. PAS_chr1-3_0226_GPI_G6_M8_GNG_G4 Mature (PAS_chr1-3_0226_Mature)
   PAS_chr1-3_0226_GPI_G6_M8_GNG_G4 → PAS_chr1-3_0226_GPI_G6_M8_GNG_G4_mature  (Golgi)

4603. PAS chr1-3 0226 GPI G6 M8 GLNG Golgi N linked glycosylation II sec Mnn2pB complex (PAS_chr1-3_0226_GLNG_Golgi_N_linked_glycosylation_II_sec_Mnn2pB_complex)
   0.2 GDP-D-mannose + PAS_chr1-3_0226_GPI_G6_M8_GNG_G3 → 0.2 GDP + PAS_chr1-3_0226_GPI_G6_M8_GNG_G4  (Golgi)

4604. PAS chr1-3 0226 GPI G6 M8 GLNG Golgi N linked glycosylation II sec Mnn2pC complex (PAS_chr1-3_0226_GLNG_Golgi_N_linked_glycosylation_II_sec_Mnn2pC_complex)
   0.2 GDP-D-mannose + PAS_chr1-3_0226_GPI_G6_M8_GNG_G3 → 0.2 GDP + PAS_chr1-3_0226_GPI_G6_M8_GNG_G4  (Golgi)

4605. PAS chr1-3 0235 ERAD misfold sec Kar2p complex (PAS_chr1-3_0235_misfold_ERAD_sec_Kar2p_complex)
   10 ATP + 10 H2O + PAS_chr1-3_0235 → 10 ADP + 10 Phosphate + 10 H+ + PAS_chr1-3_0235_misf  (endoplasmic reticulum)

4606. PAS_chr1-3_0235_ERAD2B
   PAS_chr1-3_0235_misf → PAS_chr1-3_0235_misf_G1  (endoplasmic reticulum)

4607. PAS_chr1-3_0235_ER no real function3 (PAS_chr1-3_0235_ERAD3B)
   PAS_chr1-3_0235_misf_G1 → PAS_chr1-3_0235_misf_G2  (endoplasmic reticulum)

4608. PAS_chr1-3_0235_ER no real function4 (PAS_chr1-3_0235_ERAD4B)
   PAS_chr1-3_0235_misf_G2 → PAS_chr1-3_0235_misf_G3  (endoplasmic reticulum)

4609. PAS chr1-3 0235 GPImisfoldII (PAS_chr1-3_0235_ERAD5B)
   PAS_chr1-3_0235_misf_G3 → PAS_chr1-3_0235_misf_G4  (endoplasmic reticulum)

4610. PAS_chr1-3_0235_Survaliancecplx formation of misfoled protein_Yos9p_Hrd3p_Hrd1p_Usa1p_Der1p (PAS_chr1-3_0235_ERADL_sec_Ubc6p_Ubc7p_Yos9p_Hrd1p_Hrd3p_Der1p_Usa1p_complex)
   PAS_chr1-3_0235_misf_G4 → PAS_chr1-3_0235_misf_G5  (endoplasmic reticulum)

4611. PAS_chr1-3_0235_cycle_accumulation
   PAS_chr1-3_0235_misf → PAS_chr1-3_0235_misf2  (endoplasmic reticulum)

4612. PAS chr1-3 0235 cycle accumulation sec acc kar2p complex (PAS_chr1-3_0235_cycle_accumulation_sec_acc_Kar2p_complex)
   100 ATP + 100 H2O + PAS_chr1-3_0235_misf2 → 100 ADP + 100 Phosphate + 100 H+ + PAS_chr1-3_0235_misfolding_acc  (endoplasmic reticulum)

4613. PAS chr1-3 0235 ERAD sec Dsk2p Rad23p Uba1p complex (PAS_chr1-3_0235_ERAD7C_sec_Dsk2p_Rad23p_Uba1p_complex)
   PAS_chr1-3_0235_misf_G6 → PAS_chr1-3_0235_misfolding  (cytoplasm)

4614. PAS_chr1-3_0235_degradation_misfolding_c
   PAS_chr1-3_0235_misfolding → PAS_chr1-3_0235_subunit  (cytoplasm)

4615. r_PAS_chr1-3_0235_subunit_degradation
   494 H2O + 494 ATP + PAS_chr1-3_0235_subunit → 494 H+ + 494 Phosphate + 11 L-Glutamine + 23 L-Glutamate + 494 ADP + 6 L-Methionine + 33 L-Serine + 13 L-Alanine + 22 L-Aspartate + 15 Glycine + 24 L-Asparagine + 21 L-Arginine + L-Tryptophan + 20 L-Phenylalanine + 19 L-Lysine + 22 L-Tyrosine + 28 L-Threonine + 5 L-Cysteine + 41 L-Leucine + 9 L-Histidine + 28 L-Valine + 15 L-Proline + 25 L-Isoleucine  (cytoplasm)

4616. PAS_chr1-3_0235_s_COPII_normal_ERGL1A_sec_Sec12p_Sar1p_Sec23p_Sec24p_Erv29p_Bet1p_Bos1p_complex Pre budding complex forming for soluble proteins (PAS_chr1-3_0235_COPII_normal_ERGL1A_sec_Sec12p_Sar1p_Sec23p_Sec24p_Erv29p_Bet1p_Bos1p_complex)
   H2O + GTP + PAS_chr1-3_0235 → Phosphate + H+ + GDP + PAS_chr1-3_0235_COP_coated  (endoplasmic reticulum)

4617. PAS_chr1-3_0235_s_COPII_normal_ERGL1A_sec_Sec12p_Sar1p_Shl23p_Lst1p_Erv29p_Bet1p_Bos1p_complex Pre budding complex forming for soluble proteins (PAS_chr1-3_0235_COPII_normal_ERGL1A_sec_Sec12p_Sar1p_Shl23p_Lst1p_Erv29p_Bet1p_Bos1p_complex)
   H2O + GTP + PAS_chr1-3_0235 → Phosphate + H+ + GDP + PAS_chr1-3_0235_COP_coated  (endoplasmic reticulum)

4618. PAS_chr1-3_0235 Mature (PAS_chr1-3_0235_Mature)
   PAS_chr1-3_0235 → PAS_chr1-3_0235_mature  (Golgi)

4619. PAS_chr1-3_0235_mature_GLER3_final demand (PAS_chr1-3_0235_GLER3_Final_demand)
   PAS_chr1-3_0235_mature → PAS_chr1-3_0235_folding  (endoplasmic reticulum)

4620. PAS_chr1-3_0238 folding into m (PAS_chr1-3_0238_folding_m)
   PAS_chr1-3_0238_peptide → PAS_chr1-3_0238_folding  (mitochondrion)

4621. PAS_chr1-3_0238 Misfolding (PAS_chr1-3_0238_misfold_m)
   PAS_chr1-3_0238_folding → PAS_chr1-3_0238_misfolding  (mitochondrion)

4622. PAS_chr1-3_0238 Misfolding (PAS_chr1-3_0238_degradation_misfolding_m)
   PAS_chr1-3_0238_misfolding → PAS_chr1-3_0238_subunit  (mitochondrion)

4623. PAS_chr1-3_0244 folding into m (PAS_chr1-3_0244_folding_m)
   PAS_chr1-3_0244_peptide → PAS_chr1-3_0244_folding  (mitochondrion)

4624. PAS_chr1-3_0244 Misfolding (PAS_chr1-3_0244_misfold_m)
   PAS_chr1-3_0244_folding → PAS_chr1-3_0244_misfolding  (mitochondrion)

4625. PAS_chr1-3_0244 Misfolding (PAS_chr1-3_0244_degradation_misfolding_m)
   PAS_chr1-3_0244_misfolding → PAS_chr1-3_0244_subunit  (mitochondrion)

4626. PAS chr1-3 0248 ERAD misfold sec Kar2p complex (PAS_chr1-3_0248_misfold_ERAD_sec_Kar2p_complex)
   6 ATP + 6 H2O + PAS_chr1-3_0248 → 6 ADP + 6 Phosphate + 6 H+ + PAS_chr1-3_0248_misf  (endoplasmic reticulum)

4627. PAS_chr1-3_0248_ERAD2B
   PAS_chr1-3_0248_misf → PAS_chr1-3_0248_misf_G1  (endoplasmic reticulum)

4628. PAS_chr1-3_0248_ER no real function3 (PAS_chr1-3_0248_ERAD3B)
   PAS_chr1-3_0248_misf_G1 → PAS_chr1-3_0248_misf_G2  (endoplasmic reticulum)

4629. PAS_chr1-3_0248_ER no real function4 (PAS_chr1-3_0248_ERAD4B)
   PAS_chr1-3_0248_misf_G2 → PAS_chr1-3_0248_misf_G3  (endoplasmic reticulum)

4630. PAS chr1-3 0248 GPImisfoldII (PAS_chr1-3_0248_ERAD5B)
   PAS_chr1-3_0248_misf_G3 → PAS_chr1-3_0248_misf_G4  (endoplasmic reticulum)

4631. PAS chr1-3 0248 sec Ubc6p Ubc7p Hrd1p Hrd3p Der1p complex (PAS_chr1-3_0248_ERADM_sec_Ubc6p_Ubc7p_Hrd1p_Hrd3p_Der1p_complex)
   PAS_chr1-3_0248_misf_G4 → PAS_chr1-3_0248_misf_G5  (endoplasmic reticulum)

4632. PAS_chr1-3_0248_ERADM2_sec_Ubc6p_Ubc7p_Doa10p_complex
   PAS_chr1-3_0248_misf_G4 → PAS_chr1-3_0248_misf_G5  (endoplasmic reticulum)

4633. PAS_chr1-3_0248_cycle_accumulation
   PAS_chr1-3_0248_misf → PAS_chr1-3_0248_misf2  (endoplasmic reticulum)

4634. PAS chr1-3 0248 cycle accumulation sec acc kar2p complex (PAS_chr1-3_0248_cycle_accumulation_sec_acc_Kar2p_complex)
   60 ATP + 60 H2O + PAS_chr1-3_0248_misf2 → 60 ADP + 60 Phosphate + 60 H+ + PAS_chr1-3_0248_misfolding_acc  (endoplasmic reticulum)

4635. PAS chr1-3 0248 ERAD sec Dsk2p Rad23p Uba1p complex (PAS_chr1-3_0248_ERAD7C_sec_Dsk2p_Rad23p_Uba1p_complex)
   PAS_chr1-3_0248_misf_G6 → PAS_chr1-3_0248_misfolding  (cytoplasm)

4636. PAS_chr1-3_0248_degradation_misfolding_c
   PAS_chr1-3_0248_misfolding → PAS_chr1-3_0248_subunit  (cytoplasm)

4637. r_PAS_chr1-3_0248_subunit_degradation
   301 H2O + 301 ATP + PAS_chr1-3_0248_subunit → 301 H+ + 301 Phosphate + 11 L-Glutamine + 14 L-Glutamate + 301 ADP + L-Methionine + 26 L-Serine + 14 L-Alanine + 8 L-Aspartate + 18 Glycine + 5 L-Asparagine + 7 L-Arginine + 2 L-Tryptophan + 14 L-Phenylalanine + 17 L-Lysine + 6 L-Tyrosine + 11 L-Threonine + L-Cysteine + 26 L-Leucine + 2 L-Histidine + 18 L-Valine + 10 L-Proline + 22 L-Isoleucine  (cytoplasm)

4638. PAS_chr1-3_0248_COPII_TransM_ERGL1B_sec_Sec12p_Sar1p_Sec23p_Sec24p_Bet1p_Bos1p_complex Pre budding complex forming for soluble proteins (PAS_chr1-3_0248_COPII_TransM_ERGL1B_sec_Sec12p_Sar1p_Sec23p_Sec24p_Bet1p_Bos1p_complex)
   H2O + GTP + PAS_chr1-3_0248 → Phosphate + H+ + GDP + PAS_chr1-3_0248_COP_coated  (endoplasmic reticulum)

4639. PAS_chr1-3_0248_COPII_TransM_ERGL1B_sec_Sec12p_Sar1p_Shl23p_Lst1p_Bet1p_Bos1p_complex Pre budding complex forming for soluble proteins (PAS_chr1-3_0248_COPII_TransM_ERGL1B_sec_Sec12p_Sar1p_Shl23p_Lst1p_Bet1p_Bos1p_complex)
   H2O + GTP + PAS_chr1-3_0248 → Phosphate + H+ + GDP + PAS_chr1-3_0248_COP_coated  (endoplasmic reticulum)

4640. PAS_chr1-3_0248 Mature (PAS_chr1-3_0248_Mature)
   PAS_chr1-3_0248 → PAS_chr1-3_0248_mature  (Golgi)

4641. PAS_chr1-3_0250 folding into m (PAS_chr1-3_0250_folding_m)
   PAS_chr1-3_0250_peptide → PAS_chr1-3_0250_folding  (mitochondrion)

4642. PAS_chr1-3_0250 Misfolding (PAS_chr1-3_0250_misfold_m)
   PAS_chr1-3_0250_folding → PAS_chr1-3_0250_misfolding  (mitochondrion)

4643. PAS_chr1-3_0250 Misfolding (PAS_chr1-3_0250_degradation_misfolding_m)
   PAS_chr1-3_0250_misfolding → PAS_chr1-3_0250_subunit  (mitochondrion)

4644. PAS chr1-3 0251 ERAD misfold sec Kar2p complex (PAS_chr1-3_0251_misfold_ERAD_sec_Kar2p_complex)
   10 ATP + 10 H2O + PAS_chr1-3_0251 → 10 ADP + 10 Phosphate + 10 H+ + PAS_chr1-3_0251_misf  (endoplasmic reticulum)

4645. PAS_chr1-3_0251_ERAD2B
   PAS_chr1-3_0251_misf → PAS_chr1-3_0251_misf_G1  (endoplasmic reticulum)

4646. PAS_chr1-3_0251_ER no real function3 (PAS_chr1-3_0251_ERAD3B)
   PAS_chr1-3_0251_misf_G1 → PAS_chr1-3_0251_misf_G2  (endoplasmic reticulum)

4647. PAS_chr1-3_0251_ER no real function4 (PAS_chr1-3_0251_ERAD4B)
   PAS_chr1-3_0251_misf_G2 → PAS_chr1-3_0251_misf_G3  (endoplasmic reticulum)

4648. PAS chr1-3 0251 GPImisfoldII (PAS_chr1-3_0251_ERAD5B)
   PAS_chr1-3_0251_misf_G3 → PAS_chr1-3_0251_misf_G4  (endoplasmic reticulum)

4649. PAS chr1-3 0251 sec Ubc6p Ubc7p Hrd1p Hrd3p Der1p complex (PAS_chr1-3_0251_ERADM_sec_Ubc6p_Ubc7p_Hrd1p_Hrd3p_Der1p_complex)
   PAS_chr1-3_0251_misf_G4 → PAS_chr1-3_0251_misf_G5  (endoplasmic reticulum)

4650. PAS_chr1-3_0251_ERADM2_sec_Ubc6p_Ubc7p_Doa10p_complex
   PAS_chr1-3_0251_misf_G4 → PAS_chr1-3_0251_misf_G5  (endoplasmic reticulum)

4651. PAS_chr1-3_0251_cycle_accumulation
   PAS_chr1-3_0251_misf → PAS_chr1-3_0251_misf2  (endoplasmic reticulum)

4652. PAS chr1-3 0251 cycle accumulation sec acc kar2p complex (PAS_chr1-3_0251_cycle_accumulation_sec_acc_Kar2p_complex)
   100 ATP + 100 H2O + PAS_chr1-3_0251_misf2 → 100 ADP + 100 Phosphate + 100 H+ + PAS_chr1-3_0251_misfolding_acc  (endoplasmic reticulum)

4653. PAS chr1-3 0251 ERAD sec Dsk2p Rad23p Uba1p complex (PAS_chr1-3_0251_ERAD7C_sec_Dsk2p_Rad23p_Uba1p_complex)
   PAS_chr1-3_0251_misf_G6 → PAS_chr1-3_0251_misfolding  (cytoplasm)

4654. PAS_chr1-3_0251_degradation_misfolding_c
   PAS_chr1-3_0251_misfolding → PAS_chr1-3_0251_subunit  (cytoplasm)

4655. r_PAS_chr1-3_0251_subunit_degradation
   497 H2O + 497 ATP + PAS_chr1-3_0251_subunit → 497 H+ + 497 Phosphate + 14 L-Glutamine + 23 L-Glutamate + 497 ADP + 8 L-Methionine + 28 L-Serine + 22 L-Alanine + 26 L-Aspartate + 27 Glycine + 13 L-Asparagine + 20 L-Arginine + 11 L-Tryptophan + 19 L-Phenylalanine + 17 L-Lysine + 16 L-Tyrosine + 18 L-Threonine + 2 L-Cysteine + 40 L-Leucine + 13 L-Histidine + 19 L-Valine + 25 L-Proline + 23 L-Isoleucine  (cytoplasm)

4656. PAS_chr1-3_0251_COPII_TransM_ERGL1B_sec_Sec12p_Sar1p_Sec23p_Sec24p_Bet1p_Bos1p_complex Pre budding complex forming for soluble proteins (PAS_chr1-3_0251_COPII_TransM_ERGL1B_sec_Sec12p_Sar1p_Sec23p_Sec24p_Bet1p_Bos1p_complex)
   H2O + GTP + PAS_chr1-3_0251 → Phosphate + H+ + GDP + PAS_chr1-3_0251_COP_coated  (endoplasmic reticulum)

4657. PAS_chr1-3_0251_COPII_TransM_ERGL1B_sec_Sec12p_Sar1p_Shl23p_Lst1p_Bet1p_Bos1p_complex Pre budding complex forming for soluble proteins (PAS_chr1-3_0251_COPII_TransM_ERGL1B_sec_Sec12p_Sar1p_Shl23p_Lst1p_Bet1p_Bos1p_complex)
   H2O + GTP + PAS_chr1-3_0251 → Phosphate + H+ + GDP + PAS_chr1-3_0251_COP_coated  (endoplasmic reticulum)

4658. PAS_chr1-3_0251 Mature (PAS_chr1-3_0251_Mature)
   PAS_chr1-3_0251 → PAS_chr1-3_0251_mature  (Golgi)

4659. PAS_chr1-3_0269 folding into m (PAS_chr1-3_0269_folding_m)
   PAS_chr1-3_0269_peptide → PAS_chr1-3_0269_folding  (mitochondrion)

4660. PAS_chr1-3_0269 Misfolding (PAS_chr1-3_0269_misfold_m)
   PAS_chr1-3_0269_folding → PAS_chr1-3_0269_misfolding  (mitochondrion)

4661. PAS_chr1-3_0269 Misfolding (PAS_chr1-3_0269_degradation_misfolding_m)
   PAS_chr1-3_0269_misfolding → PAS_chr1-3_0269_subunit  (mitochondrion)

4662. PAS_chr1-3_0271 folding into m (PAS_chr1-3_0271_folding_m)
   PAS_chr1-3_0271_peptide → PAS_chr1-3_0271_folding  (mitochondrion)

4663. PAS_chr1-3_0271 Misfolding (PAS_chr1-3_0271_misfold_m)
   PAS_chr1-3_0271_folding → PAS_chr1-3_0271_misfolding  (mitochondrion)

4664. PAS_chr1-3_0271 Misfolding (PAS_chr1-3_0271_degradation_misfolding_m)
   PAS_chr1-3_0271_misfolding → PAS_chr1-3_0271_subunit  (mitochondrion)

4665. PAS chr1-3 0273 ERAD misfold sec Kar2p complex (PAS_chr1-3_0273_misfold_ERAD_sec_Kar2p_complex)
   10 ATP + 10 H2O + PAS_chr1-3_0273 → 10 ADP + 10 Phosphate + 10 H+ + PAS_chr1-3_0273_misf  (endoplasmic reticulum)

4666. PAS_chr1-3_0273_ERAD2B
   PAS_chr1-3_0273_misf → PAS_chr1-3_0273_misf_G1  (endoplasmic reticulum)

4667. PAS_chr1-3_0273_ER no real function3 (PAS_chr1-3_0273_ERAD3B)
   PAS_chr1-3_0273_misf_G1 → PAS_chr1-3_0273_misf_G2  (endoplasmic reticulum)

4668. PAS_chr1-3_0273_ER no real function4 (PAS_chr1-3_0273_ERAD4B)
   PAS_chr1-3_0273_misf_G2 → PAS_chr1-3_0273_misf_G3  (endoplasmic reticulum)

4669. PAS chr1-3 0273 GPImisfoldII (PAS_chr1-3_0273_ERAD5B)
   PAS_chr1-3_0273_misf_G3 → PAS_chr1-3_0273_misf_G4  (endoplasmic reticulum)

4670. PAS_chr1-3_0273_Survaliancecplx formation of misfoled protein_Yos9p_Hrd3p_Hrd1p_Usa1p_Der1p (PAS_chr1-3_0273_ERADL_sec_Ubc6p_Ubc7p_Yos9p_Hrd1p_Hrd3p_Der1p_Usa1p_complex)
   PAS_chr1-3_0273_misf_G4 → PAS_chr1-3_0273_misf_G5  (endoplasmic reticulum)

4671. PAS_chr1-3_0273_cycle_accumulation
   PAS_chr1-3_0273_misf → PAS_chr1-3_0273_misf2  (endoplasmic reticulum)

4672. PAS chr1-3 0273 cycle accumulation sec acc kar2p complex (PAS_chr1-3_0273_cycle_accumulation_sec_acc_Kar2p_complex)
   100 ATP + 100 H2O + PAS_chr1-3_0273_misf2 → 100 ADP + 100 Phosphate + 100 H+ + PAS_chr1-3_0273_misfolding_acc  (endoplasmic reticulum)

4673. PAS chr1-3 0273 ERAD sec Dsk2p Rad23p Uba1p complex (PAS_chr1-3_0273_ERAD7C_sec_Dsk2p_Rad23p_Uba1p_complex)
   PAS_chr1-3_0273_misf_G6 → PAS_chr1-3_0273_misfolding  (cytoplasm)

4674. PAS_chr1-3_0273_degradation_misfolding_c
   PAS_chr1-3_0273_misfolding → PAS_chr1-3_0273_subunit  (cytoplasm)

4675. r_PAS_chr1-3_0273_subunit_degradation
   475 H2O + 475 ATP + PAS_chr1-3_0273_subunit → 475 H+ + 475 Phosphate + 11 L-Glutamine + 22 L-Glutamate + 475 ADP + 7 L-Methionine + 30 L-Serine + 24 L-Alanine + 22 L-Aspartate + 36 Glycine + 15 L-Asparagine + 21 L-Arginine + 3 L-Tryptophan + 16 L-Phenylalanine + 23 L-Lysine + 8 L-Tyrosine + 19 L-Threonine + 9 L-Cysteine + 28 L-Leucine + 9 L-Histidine + 28 L-Valine + 10 L-Proline + 26 L-Isoleucine  (cytoplasm)

4676. PAS_chr1-3_0273_COPII_TransM_ERGL1B_sec_Sec12p_Sar1p_Sec23p_Sec24p_Bet1p_Bos1p_complex Pre budding complex forming for soluble proteins (PAS_chr1-3_0273_COPII_TransM_ERGL1B_sec_Sec12p_Sar1p_Sec23p_Sec24p_Bet1p_Bos1p_complex)
   H2O + GTP + PAS_chr1-3_0273 → Phosphate + H+ + GDP + PAS_chr1-3_0273_COP_coated  (endoplasmic reticulum)

4677. PAS_chr1-3_0273_COPII_TransM_ERGL1B_sec_Sec12p_Sar1p_Shl23p_Lst1p_Bet1p_Bos1p_complex Pre budding complex forming for soluble proteins (PAS_chr1-3_0273_COPII_TransM_ERGL1B_sec_Sec12p_Sar1p_Shl23p_Lst1p_Bet1p_Bos1p_complex)
   H2O + GTP + PAS_chr1-3_0273 → Phosphate + H+ + GDP + PAS_chr1-3_0273_COP_coated  (endoplasmic reticulum)

4678. PAS_chr1-3_0273 Mature (PAS_chr1-3_0273_Mature)
   PAS_chr1-3_0273 → PAS_chr1-3_0273_mature  (Golgi)

4679. PAS_chr1-4_0017_degradation_misfolding_c
   PAS_chr1-4_0017_misfolding → PAS_chr1-4_0017_subunit  (cytoplasm)

4680. r_PAS_chr1-4_0017_subunit_degradation
   747 H2O + 747 ATP + PAS_chr1-4_0017_subunit → 747 H+ + 747 Phosphate + 20 L-Glutamine + 35 L-Glutamate + 747 ADP + 13 L-Methionine + 47 L-Serine + 24 L-Alanine + 47 L-Aspartate + 32 Glycine + 30 L-Asparagine + 28 L-Arginine + 12 L-Tryptophan + 30 L-Phenylalanine + 27 L-Lysine + 29 L-Tyrosine + 26 L-Threonine + 5 L-Cysteine + 47 L-Leucine + 16 L-Histidine + 39 L-Valine + 32 L-Proline + 37 L-Isoleucine  (cytoplasm)

4681. PAS chr1-4 0017 OG M1 M8 GLNG Golgi N linked glycosylation I sec Och1p complex (PAS_chr1-4_0017_GLNG_Golgi_N_linked_glycosylation_I_sec_Och1p_complex)
   2 GDP-D-mannose + PAS_chr1-4_0017_OG_M1_M8 → 2 GDP + PAS_chr1-4_0017_OG_M1_M8_GNG_G1  (Golgi)

4682. PAS chr1-4 0017 OG M1 M8 GLNG Golgi N linked glycosylation II sec MPOLI complex (PAS_chr1-4_0017_GLNG_Golgi_N_linked_glycosylation_II_sec_MPOLI_complex)
   3.6 GDP-D-mannose + PAS_chr1-4_0017_OG_M1_M8_GNG_G1 → 3.6 GDP + PAS_chr1-4_0017_OG_M1_M8_GNG_G2  (Golgi)

4683. PAS chr1-4 0017 OG M1 M8 GLNG Golgi N linked glycosylation III sec MPoLII complex (PAS_chr1-4_0017_GLNG_Golgi_N_linked_glycosylation_III_sec_MPoLII_complex)
   12 GDP-D-mannose + PAS_chr1-4_0017_OG_M1_M8_GNG_G2 → 12 GDP + PAS_chr1-4_0017_OG_M1_M8_GNG_G3  (Golgi)

4684. PAS chr1-4 0017 OG M1 M8 GLNG Golgi N linked glycosylation II sec Mnn2pA complex (PAS_chr1-4_0017_GLNG_Golgi_N_linked_glycosylation_II_sec_Mnn2pA_complex)
   0.4 GDP-D-mannose + PAS_chr1-4_0017_OG_M1_M8_GNG_G3 → 0.4 GDP + PAS_chr1-4_0017_OG_M1_M8_GNG_G4  (Golgi)

4685. PAS chr1-4 0017 OG M1 M8 GNG G4 GLOG Golgi O linked manosylation I sec KTR complex (PAS_chr1-4_0017_GLOG_Golgi_O_linked_manosylation_I_sec_KTR_complex)
   4 GDP-D-mannose + PAS_chr1-4_0017_OG_M1_M8_GNG_G4 → 4 GDP + PAS_chr1-4_0017_OG_M1_M8_GNG_G4_GOG_G1  (Golgi)

4686. PAS_chr1-4_0017_OG_M1_M8_GNG_G4_GOG_G1 Mature (PAS_chr1-4_0017_Mature)
   PAS_chr1-4_0017_OG_M1_M8_GNG_G4_GOG_G1 → PAS_chr1-4_0017_OG_M1_M8_GNG_G4_GOG_G1_mature  (Golgi)

4687. PAS chr1-4 0017 OG M1 M8 GLNG Golgi N linked glycosylation II sec Mnn2pB complex (PAS_chr1-4_0017_GLNG_Golgi_N_linked_glycosylation_II_sec_Mnn2pB_complex)
   0.4 GDP-D-mannose + PAS_chr1-4_0017_OG_M1_M8_GNG_G3 → 0.4 GDP + PAS_chr1-4_0017_OG_M1_M8_GNG_G4  (Golgi)

4688. PAS chr1-4 0017 OG M1 M8 GLNG Golgi N linked glycosylation II sec Mnn2pC complex (PAS_chr1-4_0017_GLNG_Golgi_N_linked_glycosylation_II_sec_Mnn2pC_complex)
   0.4 GDP-D-mannose + PAS_chr1-4_0017_OG_M1_M8_GNG_G3 → 0.4 GDP + PAS_chr1-4_0017_OG_M1_M8_GNG_G4  (Golgi)

4689. PAS_chr1-4_0019 folding into m (PAS_chr1-4_0019_folding_m)
   PAS_chr1-4_0019_peptide → PAS_chr1-4_0019_folding  (mitochondrion)

4690. PAS_chr1-4_0019 Misfolding (PAS_chr1-4_0019_misfold_m)
   PAS_chr1-4_0019_folding → PAS_chr1-4_0019_misfolding  (mitochondrion)

4691. PAS_chr1-4_0019 Misfolding (PAS_chr1-4_0019_degradation_misfolding_m)
   PAS_chr1-4_0019_misfolding → PAS_chr1-4_0019_subunit  (mitochondrion)

4692. PAS_chr1-4_0039 folding into m (PAS_chr1-4_0039_folding_m)
   PAS_chr1-4_0039_peptide → PAS_chr1-4_0039_folding  (mitochondrion)

4693. PAS_chr1-4_0039 Misfolding (PAS_chr1-4_0039_misfold_m)
   PAS_chr1-4_0039_folding → PAS_chr1-4_0039_misfolding  (mitochondrion)

4694. PAS_chr1-4_0039 Misfolding (PAS_chr1-4_0039_degradation_misfolding_m)
   PAS_chr1-4_0039_misfolding → PAS_chr1-4_0039_subunit  (mitochondrion)

4695. PAS_chr1-4_0050_degradation_misfolding_c
   PAS_chr1-4_0050_misfolding → PAS_chr1-4_0050_subunit  (cytoplasm)

4696. r_PAS_chr1-4_0050_subunit_degradation
   518 H2O + 518 ATP + PAS_chr1-4_0050_subunit → 518 H+ + 518 Phosphate + 16 L-Glutamine + 25 L-Glutamate + 518 ADP + 14 L-Methionine + 23 L-Serine + 19 L-Alanine + 30 L-Aspartate + 18 Glycine + 23 L-Asparagine + 16 L-Arginine + 13 L-Tryptophan + 27 L-Phenylalanine + 30 L-Lysine + 28 L-Tyrosine + 24 L-Threonine + 5 L-Cysteine + 23 L-Leucine + 11 L-Histidine + 21 L-Valine + 15 L-Proline + 19 L-Isoleucine  (cytoplasm)

4697. PAS chr1-4 0050 M8 GLNG Golgi N linked glycosylation I sec Och1p complex (PAS_chr1-4_0050_GLNG_Golgi_N_linked_glycosylation_I_sec_Och1p_complex)
   GDP-D-mannose + PAS_chr1-4_0050_M8 → GDP + PAS_chr1-4_0050_M8_GNG_G1  (Golgi)

4698. PAS chr1-4 0050 M8 GLNG Golgi N linked glycosylation II sec MPOLI complex (PAS_chr1-4_0050_GLNG_Golgi_N_linked_glycosylation_II_sec_MPOLI_complex)
   1.8 GDP-D-mannose + PAS_chr1-4_0050_M8_GNG_G1 → 1.8 GDP + PAS_chr1-4_0050_M8_GNG_G2  (Golgi)

4699. PAS chr1-4 0050 M8 GLNG Golgi N linked glycosylation III sec MPoLII complex (PAS_chr1-4_0050_GLNG_Golgi_N_linked_glycosylation_III_sec_MPoLII_complex)
   6 GDP-D-mannose + PAS_chr1-4_0050_M8_GNG_G2 → 6 GDP + PAS_chr1-4_0050_M8_GNG_G3  (Golgi)

4700. PAS chr1-4 0050 M8 GLNG Golgi N linked glycosylation II sec Mnn2pA complex (PAS_chr1-4_0050_GLNG_Golgi_N_linked_glycosylation_II_sec_Mnn2pA_complex)
   0.2 GDP-D-mannose + PAS_chr1-4_0050_M8_GNG_G3 → 0.2 GDP + PAS_chr1-4_0050_M8_GNG_G4  (Golgi)

4701. PAS_chr1-4_0050_M8_GNG_G4 Mature (PAS_chr1-4_0050_Mature)
   PAS_chr1-4_0050_M8_GNG_G4 → PAS_chr1-4_0050_M8_GNG_G4_mature  (Golgi)

4702. PAS chr1-4 0050 M8 GLNG Golgi N linked glycosylation II sec Mnn2pB complex (PAS_chr1-4_0050_GLNG_Golgi_N_linked_glycosylation_II_sec_Mnn2pB_complex)
   0.2 GDP-D-mannose + PAS_chr1-4_0050_M8_GNG_G3 → 0.2 GDP + PAS_chr1-4_0050_M8_GNG_G4  (Golgi)

4703. PAS chr1-4 0050 M8 GLNG Golgi N linked glycosylation II sec Mnn2pC complex (PAS_chr1-4_0050_GLNG_Golgi_N_linked_glycosylation_II_sec_Mnn2pC_complex)
   0.2 GDP-D-mannose + PAS_chr1-4_0050_M8_GNG_G3 → 0.2 GDP + PAS_chr1-4_0050_M8_GNG_G4  (Golgi)

4704. PAS_chr1-4_0058 folding into m (PAS_chr1-4_0058_folding_m)
   PAS_chr1-4_0058_peptide → PAS_chr1-4_0058_folding  (mitochondrion)

4705. PAS_chr1-4_0058 Misfolding (PAS_chr1-4_0058_misfold_m)
   PAS_chr1-4_0058_folding → PAS_chr1-4_0058_misfolding  (mitochondrion)

4706. PAS_chr1-4_0058 Misfolding (PAS_chr1-4_0058_degradation_misfolding_m)
   PAS_chr1-4_0058_misfolding → PAS_chr1-4_0058_subunit  (mitochondrion)

4707. PAS_chr1-4_0064_degradation_misfolding_c
   PAS_chr1-4_0064_misfolding → PAS_chr1-4_0064_subunit  (cytoplasm)

4708. r_PAS_chr1-4_0064_subunit_degradation
   665 H2O + 665 ATP + PAS_chr1-4_0064_subunit → 665 H+ + 665 Phosphate + 18 L-Glutamine + 30 L-Glutamate + 665 ADP + 9 L-Methionine + 45 L-Serine + 21 L-Alanine + 22 L-Aspartate + 30 Glycine + 20 L-Asparagine + 19 L-Arginine + 6 L-Tryptophan + 26 L-Phenylalanine + 32 L-Lysine + 21 L-Tyrosine + 39 L-Threonine + 10 L-Cysteine + 54 L-Leucine + 11 L-Histidine + 40 L-Valine + 23 L-Proline + 37 L-Isoleucine  (cytoplasm)

4709. PAS chr1-4 0064 GPI G6 M8 GLNG Golgi N linked glycosylation I sec Och1p complex (PAS_chr1-4_0064_GLNG_Golgi_N_linked_glycosylation_I_sec_Och1p_complex)
   GDP-D-mannose + PAS_chr1-4_0064_GPI_G6_M8 → GDP + PAS_chr1-4_0064_GPI_G6_M8_GNG_G1  (Golgi)

4710. PAS chr1-4 0064 GPI G6 M8 GLNG Golgi N linked glycosylation II sec MPOLI complex (PAS_chr1-4_0064_GLNG_Golgi_N_linked_glycosylation_II_sec_MPOLI_complex)
   1.8 GDP-D-mannose + PAS_chr1-4_0064_GPI_G6_M8_GNG_G1 → 1.8 GDP + PAS_chr1-4_0064_GPI_G6_M8_GNG_G2  (Golgi)

4711. PAS chr1-4 0064 GPI G6 M8 GLNG Golgi N linked glycosylation III sec MPoLII complex (PAS_chr1-4_0064_GLNG_Golgi_N_linked_glycosylation_III_sec_MPoLII_complex)
   6 GDP-D-mannose + PAS_chr1-4_0064_GPI_G6_M8_GNG_G2 → 6 GDP + PAS_chr1-4_0064_GPI_G6_M8_GNG_G3  (Golgi)

4712. PAS chr1-4 0064 GPI G6 M8 GLNG Golgi N linked glycosylation II sec Mnn2pA complex (PAS_chr1-4_0064_GLNG_Golgi_N_linked_glycosylation_II_sec_Mnn2pA_complex)
   0.2 GDP-D-mannose + PAS_chr1-4_0064_GPI_G6_M8_GNG_G3 → 0.2 GDP + PAS_chr1-4_0064_GPI_G6_M8_GNG_G4  (Golgi)

4713. PAS_chr1-4_0064_GPI_G6_M8_GNG_G4 Mature (PAS_chr1-4_0064_Mature)
   PAS_chr1-4_0064_GPI_G6_M8_GNG_G4 → PAS_chr1-4_0064_GPI_G6_M8_GNG_G4_mature  (Golgi)

4714. PAS chr1-4 0064 GPI G6 M8 GLNG Golgi N linked glycosylation II sec Mnn2pB complex (PAS_chr1-4_0064_GLNG_Golgi_N_linked_glycosylation_II_sec_Mnn2pB_complex)
   0.2 GDP-D-mannose + PAS_chr1-4_0064_GPI_G6_M8_GNG_G3 → 0.2 GDP + PAS_chr1-4_0064_GPI_G6_M8_GNG_G4  (Golgi)